De Novo Triacylglycerol Biosynthesis TG(21:0/20:0/i-18:0) (SMP0035461, PW036363)

Organism: Homo sapiens
Category: Metabolite Pathway / Metabolic

Summary:
A triglyceride (TG, triacylglycerol, TAG, or triacylglyceride) is an ester derived from glycerol and three fatty acids. Triglycerides are the main constituents of body fat in humans and other animals, as well as vegetable fat. They are also present in the blood to enable the bidirectional transference of adipose fat and blood glucose from the liver, and are a major component of human skin oils. (Wikipedia) De novo biosynthesis of triglycerides is also known as the phosphatidic acid pathway, and it is mainly associated with the liver and adipose tissue. All membrane-localized enzymes are coloured dark green in the image. First, dihydroxyacetone phosphate (or glycerone phosphate) from glycolysis is used by the cytosolic enzyme glycerol-3-phosphate dehydrogenase [NAD(+)] to synthesize sn-glycerol 3-phosphate. Second, the mitochondrial outer membrane enzyme glycerol-3-phosphate acyltransferase esterifies an acyl-group to the sn-1 position of sn-glycerol 3-phosphate to form 1-acyl-sn-glycerol 3-phosphate (lysophosphatidic acid or LPA). The next three steps are localized to the endoplasmic reticulum membrane. The enzyme 1-acyl-sn-glycerol-3-phosphate acyltransferase converts LPA into phosphatidic acid (1,2-diacyl-sn-glycerol 3-phosphate) by esterifying an acyl-group to the sn-2 position of the glycerol backbone. Next, magnesium-dependent phosphatidate phosphatase catalyzes the conversion of phosphatidic acid into diacylglycerol. Last, the enzyme diacylglycerol O-acyltransferase synthesizes triacylglycerol from diacylglycerol and a fatty acyl-CoA.

Proteins:
Glycerol-3-phosphate acyltransferase 1, mitochondrial (GPAM, Q9HCL2); Glycerol-3-phosphate dehydrogenase [NAD(+)], cytoplasmic (GPD1, P21695); 1-acyl-sn-glycerol-3-phosphate acyltransferase alpha (AGPAT1, Q99943); Diacylglycerol O-acyltransferase 1 (DGAT1, O75907); Phosphatidate phosphatase LPIN1 (LPIN1, Q14693)

Metabolites:
Coenzyme A; DG(21:0/20:0/0:0); Dihydroxyacetone phosphate; Eicosanoyl-CoA; Glycerol 3-phosphate; Heneicosanoyl-CoA; Hydrogen Ion; Isooctadecanoyl-CoA; LPA(21:0/0:0); NAD; NADH; PA(21:0/20:0); Phosphate; TG(21:0/20:0/i-18:0); Water

Reactions:
1. NADH + Dihydroxyacetone phosphate + Hydrogen Ion => NAD + Glycerol 3-phosphate; catalyst: Glycerol-3-phosphate dehydrogenase [NAD(+)], cytoplasmic (GPD1)
2. Heneicosanoyl-CoA + Glycerol 3-phosphate => Coenzyme A + LPA(21:0/0:0); catalyst: Glycerol-3-phosphate acyltransferase 1, mitochondrial (GPAM)
3. Eicosanoyl-CoA + LPA(21:0/0:0) => Coenzyme A + PA(21:0/20:0); catalyst: 1-acyl-sn-glycerol-3-phosphate acyltransferase alpha (AGPAT1)
4. Water + PA(21:0/20:0) => DG(21:0/20:0/0:0) + Phosphate; catalyst: Phosphatidate phosphatase LPIN1 (LPIN1)
5. DG(21:0/20:0/0:0) + Isooctadecanoyl-CoA => Coenzyme A + TG(21:0/20:0/i-18:0); catalyst: Diacylglycerol O-acyltransferase 1 (DGAT1)

Linked pathways:
Glycolysis via Dihydroxyacetone phosphate

References:
PMID 18238778, PMID 21873652, PMID 16214399, PMID 8944226, PMID 24549054, PMID 7772607, PMID 14702039, PMID 17974005